Pathway: Nitrogen cycle - Streptantibioticus cattleyicolor NRRL 8057 = DSM 46488
KEGG pathway sct01310
Organism: Streptantibioticus cattleyicolor NRRL 8057 = DSM 46488 (Prokaryotes > Bacteria > Actinomycetota > Streptantibioticus)
The steps and any description are KEGG's general ones. This genome's genes are matched to them by orthology.
Class: Pathway map

[Dissimilatory nitrate reduction, nitrate => ammonia (module M00530, complete in this genome)]
(1) Nitrate => Nitrite. Nitrite + Acceptor + H2O <=> Nitrate + Reduced acceptor (R00798, EC 1.7.99.-). Catalysed by assimilatory nitrate reductase electron transfer subunit: SCAT_p0860; nitrate reductase / nitrite oxidoreductase, alpha subunit: narG (SCAT_p1428); nitrate reductase / nitrite oxidoreductase, beta subunit: narH (SCAT_p1429); assimilatory nitrate reductase catalytic subunit: nasC (SCAT_p0861); nitrate reductase gamma subunit: narI (SCAT_p1431). Alternatively: Nitrate + Hydroquinone <=> Nitrite + Quinone + H2O (R09497, EC 1.7.5.1). Catalysed by nitrate reductase / nitrite oxidoreductase, alpha subunit: narG; nitrate reductase / nitrite oxidoreductase, beta subunit: narH; nitrate reductase gamma subunit: narI.
(2) Nitrite => Ammonia. Ammonia + 3 NAD+ + 2 H2O <=> Nitrite + 3 NADH + 3 H+ (R00787, EC 1.7.1.15). Catalysed by nitrite reductase (NADH) large subunit: nasB (SCAT_p0859); nitrite reductase (NADH) small subunit: SCAT_p0858.

[Modules complete in this genome]
Dissimilatory nitrate reduction, nitrate => ammonia (M00530)
